AGORA2 Streptococcus agalactiae CCUG 24810: Glutathione metabolism
Organism: Streptococcus agalactiae CCUG 24810
5 reactions and 6 genes.

1. Alanyl Aminopeptidase (Cys-Gly), EC 3.4.11.1, 3.4.11.2, 3.4.11.23, 3.4.13.-, 3.4.13.18
   L-cysteinylglycine + Water → L-cysteine + Glycine  (cytosol)
   Genes: (QOR44_RS04050 [WP_000631567.1] or SAG0052_RS113450) or SAG0052_RS121020

2. Gamma-Glutamylcysteine Synthetase, EC 6.3.2.2
   ATP + L-cysteine + L-glutamate → ADP + gamma-L-Glutamyl-L-cysteine + proton + hydrogenphosphate  (cytosol)
   Genes: SAG0052_RS118005

3. Glutathione Synthetase, EC 6.3.2.3
   ATP + gamma-L-Glutamyl-L-cysteine + Glycine → ADP + Reduced glutathione + proton + hydrogenphosphate  (cytosol)
   Genes: SAG0052_RS118005

4. glutathione disulfide reductase, EC 1.8.1.7
   2 Reduced glutathione + Nicotinamide adenine dinucleotide phosphate ⇌ Oxidized glutathione + proton + Nicotinamide adenine dinucleotide phosphate - reduced  (cytosol)
   Genes: SAG0052_RS116755

5. trypanothione:hydroperoxide oxidoreductase
   N1,N8-Bis(glutathionyl)spermidine + Hydroperoxide ⇌ Water + ROH + Trypanothione disulfide  (cytosol)
   Genes: WP_000060540.1